A KEGG organism pathway
Organism: Saccharolobus islandicus Y.N.15.51 (Prokaryotes > Archaea > Thermoproteota > Saccharolobus)
The steps and any description are KEGG's general ones. This genome's genes are matched to them by orthology.

Reaction sequence 1:
Step 1: D-Fructose 6-phosphate => D-Glucosamine 6-phosphate. L-Glutamine + D-Fructose 6-phosphate <=> L-Glutamate + D-Glucosamine 6-phosphate (R00768, EC 2.6.1.16). Catalysed by glutamine---fructose-6-phosphate transaminase (isomerizing): YN1551_1086, YN1551_2566.
Step 2: D-Glucosamine 6-phosphate <=> D-Galactosamine 6-phosphate (R12220, EC 5.1.3.42). Catalysed by D-glucosamine-6-phosphate 4-epimerase: YN1551_0092.
Step 3: D-Galactosamine 6-phosphate <=> alpha-D-Galactosamine 1-phosphate (R12221, EC 5.4.2.13). Catalysed by phosphogalactosamine/phosphoglucosamine mutase: YN1551_0869.
Step 4: alpha-D-Galactosamine 1-phosphate => N-Acetyl-alpha-D-galactosamine 1-phosphate. Acetyl-CoA + alpha-D-Galactosamine 1-phosphate <=> CoA + N-Acetyl-alpha-D-galactosamine 1-phosphate (R12242, EC 2.3.1.276). Catalysed by UDP-N-acetylglucosamine diphosphorylase / glucose-1-phosphate thymidylyltransferase / UDP-N-acetylgalactosamine diphosphorylase / glucosamine-1-phosphate N-acetyltransferase / galactosamine-1-phosphate N-acetyltransferase: YN1551_1451.
Step 5: N-Acetyl-alpha-D-galactosamine 1-phosphate => UDP-N-acetyl-D-galactosamine. UTP + N-Acetyl-alpha-D-galactosamine 1-phosphate <=> Diphosphate + UDP-N-acetyl-D-galactosamine (R10183, EC 2.7.7.83). Catalysed by UDP-N-acetylglucosamine diphosphorylase / glucose-1-phosphate thymidylyltransferase / UDP-N-acetylgalactosamine diphosphorylase / glucosamine-1-phosphate N-acetyltransferase / galactosamine-1-phosphate N-acetyltransferase: YN1551_1451.

Reaction sequence 2:
Step 1: D-Glucose 1-phosphate => dTDP-glucose. dTTP + D-Glucose 1-phosphate <=> Diphosphate + dTDP-glucose (R02328, EC 2.7.7.24). Catalysed by glucose-1-phosphate thymidylyltransferase: YN1551_1085, YN1551_2294, YN1551_2445; UDP-N-acetylglucosamine diphosphorylase / glucose-1-phosphate thymidylyltransferase / UDP-N-acetylgalactosamine diphosphorylase / glucosamine-1-phosphate N-acetyltransferase / galactosamine-1-phosphate N-acetyltransferase: YN1551_1451.
Step 2: dTDP-glucose => dTDP-4-oxo-6-deoxy-D-glucose. dTDP-glucose <=> dTDP-4-oxo-6-deoxy-D-glucose + H2O (R06513, EC 4.2.1.46). Catalysed by dTDP-glucose 4,6-dehydratase: YN1551_2293, YN1551_2446.
Step 3: dTDP-4-oxo-6-deoxy-D-glucose <=> dTDP-4-dehydro-beta-L-rhamnose (R06514, EC 5.1.3.13). Catalysed by dTDP-4-dehydrorhamnose 3,5-epimerase: YN1551_2443.
Step 4: dTDP-4-dehydro-beta-L-rhamnose => dTDP-L-rhamnose. dTDP-L-rhamnose + NADP+ <=> dTDP-4-dehydro-beta-L-rhamnose + NADPH + H+ (R02777, EC 1.1.1.133). Catalysed by dTDP-4-dehydrorhamnose reductase: YN1551_2295, YN1551_3147.

Reaction sequence 3:
Step 1: D-Fructose 6-phosphate => D-Glucosamine 6-phosphate. Reaction R00768 (YN1551_1086, YN1551_2566), as in step 1 of reaction sequence 1.
Step 2: D-Glucosamine 6-phosphate => alpha-D-Glucosamine 1-phosphate. alpha-D-Glucosamine 1-phosphate <=> D-Glucosamine 6-phosphate (R02060, EC 5.4.2.10). Catalysed by phosphogalactosamine/phosphoglucosamine mutase: YN1551_0869.
Step 3: alpha-D-Glucosamine 1-phosphate => N-Acetyl-alpha-D-glucosamine 1-phosphate. Acetyl-CoA + alpha-D-Glucosamine 1-phosphate <=> CoA + N-Acetyl-alpha-D-glucosamine 1-phosphate (R05332, EC 2.3.1.157). Catalysed by UDP-N-acetylglucosamine diphosphorylase / glucose-1-phosphate thymidylyltransferase / UDP-N-acetylgalactosamine diphosphorylase / glucosamine-1-phosphate N-acetyltransferase / galactosamine-1-phosphate N-acetyltransferase: YN1551_1451.
Step 4: N-Acetyl-alpha-D-glucosamine 1-phosphate => UDP-N-acetyl-alpha-D-glucosamine. UTP + N-Acetyl-alpha-D-glucosamine 1-phosphate <=> Diphosphate + UDP-N-acetyl-alpha-D-glucosamine (R00416, EC 2.7.7.23). Catalysed by UDP-N-acetylglucosamine diphosphorylase / glucose-1-phosphate thymidylyltransferase / UDP-N-acetylgalactosamine diphosphorylase / glucosamine-1-phosphate N-acetyltransferase / galactosamine-1-phosphate N-acetyltransferase: YN1551_1451.

Reaction sequence 4:
Step 1: D-Fructose 6-phosphate <=> D-Mannose 6-phosphate. D-Mannose 6-phosphate <=> D-Fructose 6-phosphate (R00772, EC 5.3.1.8). Catalysed by glucose/mannose-6-phosphate isomerase: YN1551_0092.
Step 2: D-Mannose 6-phosphate <=> D-Mannose 1-phosphate (R01818, EC 5.4.2.8). Catalysed by phosphomannomutase / phosphoglucomutase: YN1551_0869.
Step 3: D-Mannose 1-phosphate => GDP-mannose. GTP + D-Mannose 1-phosphate <=> Diphosphate + GDP-mannose (R00885, EC 2.7.7.13). Catalysed by mannose-1-phosphate guanylyltransferase: YN1551_1024.

Reaction sequence 5 (genes listed for only part of it):
Step 1: alpha-D-Glucose => alpha-D-Glucose 6-phosphate. Reaction R01786 or R02189. No gene is listed for this step.
Step 2: alpha-D-Glucose 6-phosphate => D-Glucose 1-phosphate. D-Glucose 1-phosphate <=> alpha-D-Glucose 6-phosphate (R00959, EC 5.4.2.2). Catalysed by phosphomannomutase / phosphoglucomutase: YN1551_0869.
Step 3: D-Glucose 1-phosphate => UDP-glucose. UTP + D-Glucose 1-phosphate <=> Diphosphate + UDP-glucose (R00289, EC 2.7.7.9). Catalysed by UTP--glucose-1-phosphate uridylyltransferase: YN1551_2333, YN1551_2406.

Reaction sequence 6 (genes listed for only part of it):
Step 1: UDP-glucose => UDP-glucuronate. UDP-glucose + H2O + 2 NAD+ <=> UDP-glucuronate + 2 NADH + 2 H+ (R00286, EC 1.1.1.22). Catalysed by UDPglucose 6-dehydrogenase: YN1551_2332, YN1551_2405.
Step 2: UDP-glucuronate => UDP-D-xylose. UDP-glucuronate <=> UDP-D-xylose + CO2 (R01384, EC 4.1.1.35). Catalysed by UDP-glucuronate decarboxylase: YN1551_2331, YN1551_2404.
Step 3: UDP-D-xylose <=> UDP-L-arabinose. Reaction R01473. No gene is listed for this step.

Further reactions:
* UDP-N-acetyl-2-amino-2-deoxy-D-glucuronate => UDP-2-acetamido-2-deoxy-alpha-D-ribo-hex-3-uluronate. UDP-N-acetyl-2-amino-2-deoxy-D-glucuronate + NAD+ <=> UDP-2-acetamido-2-deoxy-alpha-D-ribo-hex-3-uluronate + NADH + H+ (R10140, EC 1.1.1.335). Catalysed by UDP-N-acetyl-2-amino-2-deoxyglucuronate dehydrogenase: YN1551_0464.
* UDP-glucose <=> UDP-alpha-D-galactose (R00291, EC 5.1.3.2). Catalysed by UDP-glucose 4-epimerase: YN1551_0821.
* alpha-D-Glucose 6-phosphate <=> D-Fructose 6-phosphate (R13199, EC 5.3.1.9). Catalysed by glucose/mannose-6-phosphate isomerase: YN1551_0092.
* UDP-glucose => UDP-6-sulfoquinovose. UDP-glucose + Sulfite <=> UDP-6-sulfoquinovose + H2O (R05775, EC 3.13.1.1). Catalysed by UDP-sulfoquinovose synthase: YN1551_3093.

Name of this pathway: Biosynthesis of nucleotide sugars - Saccharolobus islandicus Y.N.15.51
KEGG pathway sin01250
Class: Pathway map

Modules complete in this genome:
* dTDP-L-Rha biosynthesis, Glc-1P => dTDP-L-Rha (M00793)
* UDP-GlcNAc biosynthesis, prokaryotes, Fru-6P => UDP-GlcNAc (M00909)
* UDP-GalNAc biosynthesis, Fru-6P => UDP-GalNAc (M01002)
* GDP-Man biosynthesis, Fru-6P => GDP-Man (M01000)
